One subsystem of NceranaeBRL01 (maureencarey/paradigm), a genome-scale metabolic model of an organism or community that the file does not name: 3 reactions.
The model file names no subsystems; reactions are grouped by the subsystem or pathway that their identifiers have in BiGG, VMH, KEGG or MetaCyc, so a group may be only a fragment of its pathway.

1. 2-aceto-2-hydroxybutanoate synthase, EC 2.2.1.6
   2-Oxobutanoate + H+ + Pyruvate -> (S)-2-Aceto-2-hydroxybutanoate + CO2  (cytosol)
   Rhea 27654, 27656; KEGG R08648; MetaNetX MNXR95260

2. Ketol-acid reductoisomerase (2-Acetolactate), EC 1.1.1.86
   (S)-2-Aceto-2-hydroxybutanoate + H+ + NADPH -> (R)-2,3-Dihydroxy-3-methylpentanoate + NADP+  (cytosol)
   Rhea 13496, 13494; MetaNetX MNXR100902

3. Dihydroxy-acid dehydratase (2,3-dihydroxy-3-methylpentanoate), EC 4.2.1.9
   (R)-2,3-Dihydroxy-3-methylpentanoate -> (S)-3-Methyl-2-oxopentanoate + H2O  (cytosol)
   Rhea 27697, 27695; KEGG R05070; MetaNetX MNXR97359

Subsystem: Valine, leucine, and isoleucine metabolism